One subsystem of Faecalibacterium_prausnitzii_SL3_3_fna_assembly_RAST_fbamodel_SEED_model (hzauzqy/Exogenous-Nutrients), a genome-scale metabolic model of Faecalibacterium prausnitzii: 17 reactions and 18 genes.
The model file names no subsystems; reactions are grouped by the subsystem or pathway that their identifiers have in BiGG, VMH, KEGG or MetaCyc, so a group may be only a fragment of its pathway.

1. ATP:L-aspartate 4-phosphotransferase, EC 2.7.2.4
   ATP + L-Aspartate <-> ADP + 4-Phospho-L-aspartate  (cytosol_0)
   Genes: COBRAProtein233 [Faecalibacterium_prausnitzii_SL3_3.fna_assembly.RAST.CDS.2265]

2. L-Aspartate-4-semialdehyde:NADP+ oxidoreductase (phosphorylating), EC 1.2.1.11
   H+ + NADPH + 4-Phospho-L-aspartate -> NADP + Phosphate + L-Aspartate4-semialdehyde  (cytosol_0)
   Genes: COBRAProtein312 [Faecalibacterium_prausnitzii_SL3_3.fna_assembly.RAST.CDS.3278]

3. L-Homoserine:NAD+ oxidoreductase, EC 1.1.1.3
   NAD + L-Homoserine <-> H+ + NADH + L-Aspartate4-semialdehyde  (cytosol_0)
   Genes: COBRAProtein311 [Faecalibacterium_prausnitzii_SL3_3.fna_assembly.RAST.CDS.2263]

4. L-Homoserine:NADP+ oxidoreductase, EC 1.1.1.3
   NADP + L-Homoserine <-> H+ + NADPH + L-Aspartate4-semialdehyde  (cytosol_0)
   Genes: COBRAProtein311 [Faecalibacterium_prausnitzii_SL3_3.fna_assembly.RAST.CDS.2263]

5. D-Glycerate:NADP+ 2-oxidoreductase, EC 1.1.1.79, 1.1.1.81
   NADP + Glycerate <-> H+ + NADPH + Hydroxypyruvate  (cytosol_0)
   Genes: COBRAProtein43 [Faecalibacterium_prausnitzii_SL3_3.fna_assembly.RAST.CDS.3036]

6. D Glycerate NAD plus 2 oxidoreductase, EC 1.1.1.26, 1.1.1.29, 1.1.1.81
   NAD + Glycerate <-> H+ + NADH + Hydroxypyruvate  (cytosol_0)
   Genes: COBRAProtein43 [Faecalibacterium_prausnitzii_SL3_3.fna_assembly.RAST.CDS.3036]

7. ATP:L-homoserine O-phosphotransferase, EC 2.7.1.39
   ATP + L-Homoserine -> H+ + ADP + O-Phospho-L-homoserine  (cytosol_0)
   Genes: COBRAProtein373 [Faecalibacterium_prausnitzii_SL3_3.fna_assembly.RAST.CDS.2264]

8. O phospho L homoserine phosphate lyase adding waterL threonine forming, EC 4.2.3.1, 4.2.99.2
   H2O + O-Phospho-L-homoserine -> Phosphate + L-Threonine  (cytosol_0)
   Genes: COBRAProtein540 [Faecalibacterium_prausnitzii_SL3_3.fna_assembly.RAST.CDS.3358]

9. L threonine ammonia lyase 2 oxobutanoate forming, EC 4.3.1.19
   L-Threonine -> NH3 + 2-Oxobutyrate  (cytosol_0)
   Genes: COBRAProtein222 [Faecalibacterium_prausnitzii_SL3_3.fna_assembly.RAST.CDS.1712]

10. L threonine acetaldehyde lyase glycine forming, EC 4.1.2.5
   L-Threonine <-> Glycine + Acetaldehyde  (cytosol_0)
   Genes: COBRAProtein600 [Faecalibacterium_prausnitzii_SL3_3.fna_assembly.RAST.CDS.321]

11. 5,10-Methylenetetrahydrofolate:glycine hydroxymethyltransferase, EC 2.1.2.1
   H2O + Glycine + 5-10-Methylenetetrahydrofolate <-> L-Serine + Tetrahydrofolate  (cytosol_0)
   Genes: COBRAProtein275 [Faecalibacterium_prausnitzii_SL3_3.fna_assembly.RAST.CDS.3001]

12. L-serine ammonia-lyase, EC 4.2.1.13, 4.3.1.17, 4.3.1.19
   L-Serine -> Pyruvate + NH3  (cytosol_0)
   Genes: COBRAProtein222 [Faecalibacterium_prausnitzii_SL3_3.fna_assembly.RAST.CDS.1712] or (COBRAProtein219 [Faecalibacterium_prausnitzii_SL3_3.fna_assembly.RAST.CDS.1007] and (COBRAProtein221 [Faecalibacterium_prausnitzii_SL3_3.fna_assembly.RAST.CDS.1009] or COBRAProtein220 [Faecalibacterium_prausnitzii_SL3_3.fna_assembly.RAST.CDS.1008]))

13. L-Allothreonine acetaldehyde-lyase, EC 4.1.2.48, 4.1.2.49, 4.1.2.5
   L-Allothreonine <-> Glycine + Acetaldehyde  (cytosol_0)
   Genes: COBRAProtein600 [Faecalibacterium_prausnitzii_SL3_3.fna_assembly.RAST.CDS.321]

14. 3-Phospho-D-glycerate:NAD+ 2-oxidoreductase, EC 1.1.1.95
   NAD + 3-Phosphoglycerate <-> H+ + NADH + 3-Phosphonooxypyruvate  (cytosol_0)
   Genes: COBRAProtein591 [Faecalibacterium_prausnitzii_SL3_3.fna_assembly.RAST.CDS.2170] or COBRAProtein590 [Faecalibacterium_prausnitzii_SL3_3.fna_assembly.RAST.CDS.194] or COBRAProtein589 [Faecalibacterium_prausnitzii_SL3_3.fna_assembly.RAST.CDS.1679]

15. 3-Phosphoserine:2-oxoglutarate aminotransferase, EC 2.6.1.52
   2-Oxoglutarate + phosphoserine <-> L-Glutamate + 3-Phosphonooxypyruvate  (cytosol_0)
   Genes: COBRAProtein641 [Faecalibacterium_prausnitzii_SL3_3.fna_assembly.RAST.CDS.195]

16. D-serine ammonia-lyase, EC 4.3.1.18
   D-Serine -> Pyruvate + NH3  (cytosol_0)
   Genes: COBRAProtein599 [Faecalibacterium_prausnitzii_SL3_3.fna_assembly.RAST.CDS.2280]

17. choline dehydrogenase, EC 1.1.1.1
   NAD + Choline <-> H+ + NADH + Betaine aldehyde  (cytosol_0)
   Genes: COBRAProtein19 [Faecalibacterium_prausnitzii_SL3_3.fna_assembly.RAST.CDS.1876]

Subsystem: Glycine, serine and threonine metabolism